test_model (jplfaria/play), a genome-scale metabolic model of an organism or community that the file does not name: subsystems with one or two reactions
The model file names no subsystems; reactions are grouped by the subsystem or pathway that their identifiers have in BiGG, VMH, KEGG or MetaCyc, so a group may be only a fragment of its pathway.

Methane metabolism
1. ATP:D-fructose-6-phosphate 1-phosphotransferase, EC 2.7.1.11
   ATP + D-fructose-6-phosphate → ADP + H+ + D-fructose-1,6-bisphosphate  (cytosol)
   Genes: MHM_RS02005
2. D-fructose-1,6-bisphosphate D-glyceraldehyde-3-phosphate-lyase (glycerone-phosphate-forming), EC 4.1.2.13
   D-fructose-1,6-bisphosphate ⇌ Glycerone-phosphate + Glyceraldehyde3-phosphate  (cytosol)
   Genes: MHM_RS01290

Transport, Endoplasmic Reticular
1. H2Ot5
   H2O [extracellular space] ⇌ H2O [cytosol]

Carbon fixation in photosynthetic organisms
1. Sedoheptulose 1,7-bisphosphate D-glyceraldehyde-3-phosphate-lyase, EC 4.1.2.-, 4.1.2.13
   Sedoheptulose 1,7-bisphosphate ⇌ Glycerone-phosphate + D-Erythrose4-phosphate  (cytosol)
   Genes: MHM_RS01290

Galactose metabolism
1. ATP:D-tagatose-6-phosphate 1-phosphotransferase, EC 2.7.1.56, 2.7.1.11, 2.7.1.144
   ATP + D-Tagatose 6-phosphate ⇌ ADP + H+ + D-Tagatose 1,6-biphosphate  (cytosol)
   Genes: MHM_RS02005

Fructose and mannose metabolism
1. D-Fructose 1-phosphate D-glyceraldehyde-3-phosphate-lyase, EC 4.1.2.13
   D-fructose-1-phosphate ⇌ Glycerone-phosphate + D-Glyceraldehyde  (cytosol)
   Genes: MHM_RS01290

ATP biosynthesis
1. F(1)-ATPase, EC 3.6.3.14
   ADP [cytosol] + Phosphate [cytosol] + 4 H+ [extracellular space] ⇌ H2O [cytosol] + ATP [cytosol] + 3 H+ [cytosol]
   Genes: MHM_RS01470 and MHM_RS01455 and MHM_RS01475

Pentose phosphate pathway
1. ATP:D-ribose-5-phosphate diphosphotransferase, EC 2.7.6.1
   ATP + ribose-5-phosphate ⇌ AMP + H+ + PRPP  (cytosol)
   Genes: MHM_RS00065

Glycerolipid metabolism
1. ATP:glycerol 3-phosphotransferase, EC 2.7.1.30
   ATP + Glycerol → ADP + H+ + Glycerol-3-phosphate  (cytosol)
   Genes: MHM_RS00375

Inorganic Ion Transport and Metabolism
1. O2 transport via diffusion
   O2 [extracellular space] → O2 [cytosol]
2. ferrichrome transport via ABC system
   H2O [cytosol] + ATP [cytosol] + Ferrichrome [extracellular space] → ADP [cytosol] + Phosphate [cytosol] + H+ [cytosol] + Ferrichrome [cytosol]
   Genes: MHM_RS00705

sedoheptulose bisphosphate bypass
1. ATP:Sedoheptulose 7-phosphate 1-phosphotransferase, EC 2.7.1.11
   ATP + Sedoheptulose7-phosphate → ADP + H+ + Sedoheptulose 1,7-bisphosphate  (cytosol)
   Genes: MHM_RS02005

Amino Acid Metabolism
1. aminopeptidase, EC 3.4.13.18
   H2O + gly-asp-L ⇌ Glycine + L-Aspartate  (cytosol)
   Genes: MHM_RS01150 or MHM_RS02540
2. methionyl aminopeptidase
   H2O + gly-glu-L ⇌ L-Glutamate + Glycine  (cytosol)
   Genes: MHM_RS01150 or MHM_RS02540

(aminomethyl)phosphonate degradation
1. diphosphate phosphohydrolase, EC 3.6.1.1
   H2O + PPi → 2 Phosphate + H+  (cytosol)
   Genes: MHM_RS02480

Vitamin B6 metabolism
1. D-erythrose 4-phosphate:NAD+ oxidoreductase, EC 1.2.1.72
   H2O + NAD + D-Erythrose4-phosphate → NADH + 2 H+ + 4-Phosphoerythronate  (cytosol)
   Genes: MHM_RS02590

Arginine and proline metabolism
1. L-glutamate 5-semialdehyde dehydratase (spontaneous)
   L-Glutamate5-semialdehyde → H2O + H+ + 1-Pyrroline-5-carboxylate  (cytosol)

Selenoamino acid metabolism
1. ATP:L-selenomethione S-adenosyltransferase, EC 2.5.1.6
   H2O + ATP + Selenomethionine → Phosphate + PPi + H+ + Se-Adenosylselenomethionine  (cytosol)
   Genes: MHM_RS00280

Oxidative Phosphorylation
1. lactate oxidation, EC 1.1.2.3
   L-Lactate + Ubiquinone-8 → Pyruvate + Ubiquinol-8  (cytosol)
   Genes: MHM_RS00625
2. L-Lactate dehydrogenase (menaquinone), EC 1.1.2.3
   L-Lactate + Menaquinone 8 → Pyruvate + Menaquinol 8  (cytosol)
   Genes: MHM_RS00625

Porphyrin and chlorophyll metabolism
1. L-Glutamate:tRNA(Glu) ligase (AMP-forming), EC 6.1.1.24, 6.1.1.17
   ATP + L-Glutamate + tRNA-Glu → PPi + AMP + H+ + L-Glutamyl-tRNA-Glu  (cytosol)
   Genes: MHM_RS00640

Purine and Pyrimidine Biosynthesis
1. guanylate kinase (GMP:dATP)
   H+ + dATP + GMP ⇌ GDP + dADP  (cytosol)
   Genes: MHM_RS00725

Cysteine and methionine metabolism
1. ATP:L-methionine S-adenosyltransferase, EC 2.5.1.6
   H2O + ATP + L-Methionine → Phosphate + PPi + S-Adenosyl-L-methionine + H+  (cytosol)
   Genes: MHM_RS00280

Lysine degradation
1. 6-Amino-2-oxohexanoate cyclation
   2-Oxo-6-aminocaproate → H2O + H+ + delta1-Piperideine-2-carboxylate  (cytosol)

Lysine biosynthesis
1. rxn03012, EC 3.5.99.-
   L-2-Amino-6-oxopimelate → H2O + H+ + tetrahydrodipicolinate  (cytosol)

PEP-dependent transporter
1. D-sorbitol transport via PEP:Pyr PTS
   Phosphoenolpyruvate [cytosol] + Sorbitol [extracellular space] ⇌ Pyruvate [cytosol] + Sorbitol 6-phosphate [cytosol]
   Genes: MHM_RS01340 and MHM_RS01210

Pyruvate metabolism
1. (S)-Lactate:ferricytochrome-c 2-oxidoreductase, EC 1.1.2.3
   2 Cytochrome c3+ + L-Lactate ⇌ Pyruvate + 2 H+ + 2 Cytochrome c2+  (cytosol)
   Genes: MHM_RS00625

Glutathione metabolism
1. L-cysteinylglycine dipeptidase, EC 3.4.11.1, 3.4.11.2, 3.4.13.-, 3.4.11.23, 3.4.13.18
   H2O + Cys-Gly ⇌ Glycine + L-Cysteine  (cytosol)
   Genes: MHM_RS01150 or MHM_RS02540

Sulfur metabolism
1. adenosine 3',5'-bisphosphate,sulfite:oxidized-thioredoxin oxidoreductase (3'-phosphoadenosine-5'-phosphosulfate -forming), EC 1.8.4.8
   3-phosphoadenylylsulfate + trdrd → Adenosine 3-5-bisphosphate + H+ + Sulfite + trdox  (cytosol)
   Genes: MHM_RS02465

Channel-type facilitator
1. potassium transport out via proton antiport, EC 2.A.37.-.-
   H+ [extracellular space] + K+ [cytosol] ⇌ H+ [cytosol] + K+ [extracellular space]
   Genes: MHM_RS01300 or MHM_RS01295

Nucleotide Metabolism
1. adenylate kinase (Inorganic triphosphate)
   AMP + Triphosphate ⇌ ADP + PPi  (cytosol)
   Genes: MHM_RS01145

Cofactor and Prosthetic Group Metabolism
1. hydrogen peroxide reductase (thioredoxin), EC 1.11.1.-
   H2O2 + trdrd → 2 H2O + trdox  (cytosol)
   Genes: MHM_RS02465

iron reduction and absorption
1. Fe2+:NAD+ oxidoreductase, EC 1.16.1.7
   H+ + NAD + 2 Fe2+ ⇌ 2 fe3 + NADH  (cytosol)

Transport, Mitochondrial
1. L-methionine reversible transport via proton symport
   L-Methionine [extracellular space] + H+ [extracellular space] ⇌ L-Methionine [cytosol] + H+ [cytosol]

Transport, Vacuolar
1. TYRt6, EC 2.A.3.1.-
   L-Tyrosine [extracellular space] + H+ [extracellular space] ⇌ H+ [cytosol] + L-Tyrosine [cytosol]
2. L-lysine transport out via proton antiport reversible
   L-Lysine [cytosol] + H+ [extracellular space] ⇌ H+ [cytosol] + L-Lysine [extracellular space]

Transport, Outer Membrane Porin
1. Nicotinate transport (Plasma membrane)
   Niacin [extracellular space] ⇌ Niacin [cytosol]